One subsystem of blankName (saracardoso/Metabolic_Models), a genome-scale metabolic model of Homo sapiens: 21 reactions and 78 genes.

reaction | equation | compartment | EC | gene rule | PMID
MAR00787 | glucosylceramide pool + H2O => ceramide pool + glucose | lysosome | 3.2.1.45 | GBA1 or SAPCD1 | -
MAR00794 | dehydroepiandrosterone sulfate + H2O => dehydroepiandrosterone + H+ + sulfate | cytosol | 3.1.6.2 | STS | - Closed in the default model.
MAR00797 | H2O + SM pool => ceramide pool + H+ + phosphocholine | lysosome | 3.1.4.12 | SMPD3 or SMPD2 or SMPD4 or SMPD1 or ENPP7 | - Closed in the default model.
MAR00808 | globoside + H2O => globotriaosylceramide + N-acetylgalactosamine | lysosome | 3.2.1.52 | HEXB or HEXD or HEXA | -
MAR00804 | globotriaosylceramide + H2O => galactose + LacCer pool | lysosome | 3.2.1.52 | HEXB or HEXD or HEXA | -
MAR00832 | GM1 + H2O => galactose + GM2 | lysosome | 3.2.1.23 | LCT and GLB1L and GLB1 and TMPPE | - Closed in the default model.
MAR00835 | GM2 + GM2A => GM2A-GM2 | lysosome | - | GM2A | -
MAR00836 | GM2A-GM2 + H2O => GM2A + GM3 + N-acetylgalactosamine | lysosome | 3.2.1.52 | HEXB or HEXD or HEXA | -
MAR00826 | GM3 + H2O => LacCer pool + N-acetylneuraminate | lysosome | 3.2.1.18 | NEU2 or NEU3 or NEU4 or NEU1 | -
MAR00914 | H2O + psychosine => galactose + sphingosine | lysosome | 3.2.1.46 | GALC | 8281145
MAR00919 | ceramide pool + UDP-galactose => D-galactosyl-N-acylsphingosine + H+ + UDP | cytosol | 2.4.1.45 | UGT8 | 9125199, 423891, 423891, 423891, 9125199, 9125199
MAR00924 | D-galactosyl-N-acylsphingosine + UDP-galactose => digalactosylceramide + H+ + UDP | cytosol | 2.4.1.- | GLT8D1 or B4GALT7 or PIGV or PIGB or POMGNT1 or B4GALT1 or UGGT2 or GALNTL5 or GALNT7 or B4GALT2 or A4GNT or B4GALT6 or PIGZ or GLT8D2 or B4GALT4 or GCNT7 or STT3A or UGGT1 or B4GALNT3 or PIGM or OGT or GBGT1 or B3GNT7 or B4GALT5 or B4GALT3 or B3GALT2 or B3GALNT2 or POGLUT1 or STT3B or B4GALNT2 or MGAT5B or B3GNT2 or B3GALT1 or FUT9 or POFUT3 or QTGAL or B3GNT4 or B3GNT5 or B3GNT8 or B3GNT3 or FUT7 or B4GALNT4 or B3GALT5 or B3GLCT or ALG1L1P or FUT4 or POFUT4 or B3GNT6 or GLT6D1 or MGAT4D or B3GNT9 or ALG1L2 | 7930586, 7930586, 7930586
MAR00920 | ceramide pool + UDP-galactose => D-galactosyl-N-acylsphingosine + H+ + UDP | Golgi apparatus | 2.4.1.45 | UGT8 | 9125199, 423891, 423891, 423891, 9125199, 9125199 Closed in the default model.
MAR00925 | D-galactosyl-N-acylsphingosine + UDP-galactose => digalactosylceramide + H+ + UDP | Golgi apparatus | 2.4.1.- | GLT8D1 or B4GALT7 or PIGV or PIGB or POMGNT1 or B4GALT1 or UGGT2 or GALNTL5 or GALNT7 or B4GALT2 or A4GNT or B4GALT6 or PIGZ or GLT8D2 or B4GALT4 or GCNT7 or STT3A or UGGT1 or B4GALNT3 or PIGM or OGT or GBGT1 or B3GNT7 or B4GALT5 or B4GALT3 or B3GALT2 or B3GALNT2 or POGLUT1 or STT3B or B4GALNT2 or MGAT5B or B3GNT2 or B3GALT1 or FUT9 or POFUT3 or QTGAL or B3GNT4 or B3GNT5 or B3GNT8 or B3GNT3 or FUT7 or B4GALNT4 or B3GALT5 or B3GLCT or ALG1L1P or FUT4 or POFUT4 or B3GNT6 or GLT6D1 or MGAT4D or B3GNT9 or ALG1L2 | 7930586, 7930586, 7930586 Closed in the default model.
MAR00921 | ceramide pool + UDP-galactose => D-galactosyl-N-acylsphingosine + H+ + UDP | endoplasmic reticulum | 2.4.1.45 | UGT8 | 9125199, 423891, 423891, 423891, 9125199, 9125199 Closed in the default model.
MAR00926 | glucosylceramide pool + UDP-galactose => H+ + LacCer pool + UDP | cytosol | 2.4.1.- | GLT8D1 or B4GALT7 or PIGV or PIGB or POMGNT1 or B4GALT1 or UGGT2 or GALNTL5 or GALNT7 or B4GALT2 or A4GNT or B4GALT6 or PIGZ or GLT8D2 or B4GALT4 or GCNT7 or STT3A or UGGT1 or B4GALNT3 or PIGM or OGT or GBGT1 or B3GNT7 or B4GALT5 or B4GALT3 or B3GALT2 or B3GALNT2 or POGLUT1 or STT3B or B4GALNT2 or MGAT5B or B3GNT2 or B3GALT1 or FUT9 or POFUT3 or QTGAL or B3GNT4 or B3GNT5 or B3GNT8 or B3GNT3 or FUT7 or B4GALNT4 or B3GALT5 or B3GLCT or ALG1L1P or FUT4 or POFUT4 or B3GNT6 or GLT6D1 or MGAT4D or B3GNT9 or ALG1L2 | 11172001, 11172001, 11172001 Closed in the default model.
N-Acylsphingosine Galactosyltransferase | UDP-galactose + ceramide pool => H+ + UDP + D-galactosyl-N-acylsphingosine | extracellular | 2.4.1.47 | - | 423891, 9125199 Closed in the default model.
N-Acylsphingosine Galactosyltransferase | UDP-galactose + ceramide pool => H+ + UDP + D-galactosyl-N-acylsphingosine | nucleus | 2.4.1.47 | - | 423891, 9125199 Closed in the default model.
MAR00790 | H2O + sulfatide => D-galactosyl-N-acylsphingosine + H+ + sulfate | lysosome | 3.1.6.8 | ARSD or ARSA or ARSL | - Closed in the default model.
MAR00792 | D-galactosyl-N-acylsphingosine + PAPS => H+ + PAP + sulfatide | lysosome | 2.8.2.11 | GAL3ST1 | - Closed in the default model.
MAR00793 | D-galactosyl-N-acylsphingosine + H2O => ceramide pool + glucose | lysosome | 3.2.1.46 | GALC | -

Genes: GBA1, SAPCD1, ARSD, ARSA, ARSL, GAL3ST1, GALC, STS, SMPD3, SMPD2, SMPD4, SMPD1, ENPP7, HEXB, HEXD, HEXA, NEU2, NEU3, NEU4, NEU1, LCT, GLB1L, GLB1, TMPPE, GM2A, UGT8, GLT8D1, B4GALT7, PIGV, PIGB, POMGNT1, B4GALT1, UGGT2, GALNTL5, GALNT7, B4GALT2, A4GNT, B4GALT6, PIGZ, GLT8D2, B4GALT4, GCNT7, STT3A, UGGT1, B4GALNT3, PIGM, OGT, GBGT1, B3GNT7, B4GALT5, B4GALT3, B3GALT2, B3GALNT2, POGLUT1, STT3B, B4GALNT2, MGAT5B, B3GNT2, B3GALT1, FUT9, POFUT3, QTGAL, B3GNT4, B3GNT5, B3GNT8, B3GNT3, FUT7, B4GALNT4, B3GALT5, B3GLCT, ALG1L1P, FUT4, POFUT4, B3GNT6, GLT6D1, MGAT4D, B3GNT9, ALG1L2

Subsystem: Glycosphingolipid metabolism